# Carbon metabolism - Caldithrix abyssi
KEGG pathway caby01200
Organism: Caldithrix abyssi (Prokaryotes > Bacteria > Calditrichota > Caldithrix)
Projected from a reference pathway through KEGG orthologs, so not all of it need apply to this organism.
Class: Pathway map

Carbon metabolism is the most basic aspect of life. This map presents an overall view of central carbon metabolism, where the number of carbons is shown for each compound denoted by a circle, excluding a cofactor (CoA, CoM, THF, or THMPT) that is replaced by an asterisk. The map contains carbon utilization pathways of glycolysis (map00010), pentose phosphate pathway (map00030), and citrate cycle (map00020), and six known carbon fixation pathways (map00710 and map00720) as well as some pathways of methane metabolism (map00680). The six carbon fixation pathways are: (1) reductive pentose phosphate cycle (Calvin cycle) in plants and cyanobacteria that perform oxygenic photosynthesis, (2) reductive citrate cycle in photosynthetic green sulfur bacteria and some chemolithoautotrophs, (3) 3-hydroxypropionate bi-cycle in photosynthetic green nonsulfur bacteria, two variants of 4-hydroxybutyrate pathways in Crenarchaeota called (4) hydroxypropionate-hydroxybutyrate cycle and (5) dicarboxylate-hydroxybutyrate cycle, and (6) reductive acetyl-CoA pathway in methanogenic bacteria.

Glycolysis (Embden-Meyerhof pathway), glucose => pyruvate (module M00001, complete in this genome):
(1) alpha-D-Glucose => alpha-D-Glucose 6-phosphate. ATP + alpha-D-Glucose <=> ADP + alpha-D-Glucose 6-phosphate (R01786, EC 2.7.1.2). Catalysed by glucokinase: Cabys_1958, Cabys_2666, Cabys_3485.
(2) alpha-D-Glucose 6-phosphate <=> D-Fructose 6-phosphate (R13199, EC 5.3.1.9). Catalysed by glucose-6-phosphate isomerase: Cabys_862; glucose/mannose-6-phosphate isomerase: Cabys_3891.
(3) D-Fructose 6-phosphate => D-Fructose 1,6-bisphosphate. ATP + D-Fructose 6-phosphate <=> ADP + D-Fructose 1,6-bisphosphate (R00756, EC 2.7.1.11). Catalysed by ATP-dependent phosphofructokinase / diphosphate-dependent phosphofructokinase: pfp (Cabys_1204), pfkA (Cabys_1301).
(4) D-Fructose 1,6-bisphosphate <=> Glycerone phosphate + D-Glyceraldehyde 3-phosphate (R01068, EC 4.1.2.13). Catalysed by fructose-bisphosphate aldolase, class II: Cabys_2273; fructose-bisphosphate aldolase, class I: fba (Cabys_1795).
(5) Glycerone phosphate <=> D-Glyceraldehyde 3-phosphate. D-Glyceraldehyde 3-phosphate <=> Glycerone phosphate (R01015, EC 5.3.1.1). Catalysed by triosephosphate isomerase (TIM): tpiA (Cabys_2740).
(6) D-Glyceraldehyde 3-phosphate <=> 3-Phospho-D-glyceroyl phosphate. D-Glyceraldehyde 3-phosphate + Orthophosphate + NAD+ <=> 3-Phospho-D-glyceroyl phosphate + NADH + H+ (R01061, EC 1.2.1.12). Catalysed by glyceraldehyde 3-phosphate dehydrogenase (phosphorylating): Cabys_2743.
(7) 3-Phospho-D-glyceroyl phosphate <=> 3-Phospho-D-glycerate. ATP + 3-Phospho-D-glycerate <=> ADP + 3-Phospho-D-glyceroyl phosphate (R01512, EC 2.7.2.3). Catalysed by phosphoglycerate kinase: pgk (Cabys_2742).
(8) 3-Phospho-D-glycerate <=> 2-Phospho-D-glycerate. 2-Phospho-D-glycerate <=> 3-Phospho-D-glycerate (R01518, EC 5.4.2.12). Catalysed by 2,3-bisphosphoglycerate-independent phosphoglycerate mutase: gpmI (Cabys_791).
(9) 2-Phospho-D-glycerate <=> Phosphoenolpyruvate. 2-Phospho-D-glycerate <=> Phosphoenolpyruvate + H2O (R00658, EC 4.2.1.11). Catalysed by enolase 1/2/3: Cabys_2868.
(10) Phosphoenolpyruvate => Pyruvate. ATP + Pyruvate <=> ADP + Phosphoenolpyruvate (R00200, EC 2.7.1.40). Catalysed by pyruvate kinase: Cabys_156.

Citrate cycle (TCA cycle, Krebs cycle) (module M00009, complete in this genome):
(1) Acetyl-CoA + Oxaloacetate <=> Citrate. Citrate + CoA <=> Acetyl-CoA + H2O + Oxaloacetate (R00351, EC 2.3.3.1). Catalysed by citrate synthase: Cabys_22.
(2) Citrate => Isocitrate. Citrate <=> cis-Aconitate + H2O (R01325, EC 4.2.1.3). Catalysed by aconitate hydratase A / 2-methylisocitrate dehydratase: Cabys_82. Then: Isocitrate <=> cis-Aconitate + H2O (R01900, EC 4.2.1.3). Catalysed by aconitate hydratase A / 2-methylisocitrate dehydratase: Cabys_82. Alternatively: Citrate <=> Isocitrate (R01324, EC 4.2.1.3). Catalysed by aconitate hydratase A / 2-methylisocitrate dehydratase: Cabys_82.
(3) Isocitrate => 2-Oxoglutarate. Isocitrate + NADP+ <=> Oxalosuccinate + NADPH + H+ (R01899, EC 1.1.1.42). Catalysed by isocitrate dehydrogenase: Cabys_1777. Then: Oxalosuccinate <=> 2-Oxoglutarate + CO2 (R00268, EC 1.1.1.42). Catalysed by isocitrate dehydrogenase: Cabys_1777. Alternatively: Isocitrate + NADP+ <=> 2-Oxoglutarate + CO2 + NADPH + H+ (R00267, EC 1.1.1.42). Catalysed by isocitrate dehydrogenase: Cabys_1777. Alternatively: Isocitrate + NAD+ <=> 2-Oxoglutarate + CO2 + NADH + H+ (R00709, EC 1.1.1.41). Catalysed by isocitrate dehydrogenase (NAD+): Cabys_2633, Cabys_3783.
(4) 2-Oxoglutarate + Enzyme N6-(lipoyl)lysine => [Dihydrolipoyllysine-residue succinyltransferase] S-succinyldihydrolipoyllysine. 2-Oxoglutarate + Thiamin diphosphate <=> 3-Carboxy-1-hydroxypropyl-ThPP + CO2 (R00621, EC 1.2.4.2). Catalysed by 2-oxoglutarate dehydrogenase E1 component: Cabys_1911. Then: 3-Carboxy-1-hydroxypropyl-ThPP + Enzyme N6-(lipoyl)lysine <=> [Dihydrolipoyllysine-residue succinyltransferase] S-succinyldihydrolipoyllysine + Thiamin diphosphate (R03316, EC 1.2.4.2). Catalysed by 2-oxoglutarate dehydrogenase E1 component: Cabys_1911. Alternatively: 2-Oxoglutarate + Enzyme N6-(lipoyl)lysine <=> [Dihydrolipoyllysine-residue succinyltransferase] S-succinyldihydrolipoyllysine + CO2 (R01700, EC 1.2.4.2). Catalysed by 2-oxoglutarate dehydrogenase E1 component: Cabys_1911.
(5) [Dihydrolipoyllysine-residue succinyltransferase] S-succinyldihydrolipoyllysine => Succinyl-CoA + Enzyme N6-(dihydrolipoyl)lysine. Succinyl-CoA + Enzyme N6-(dihydrolipoyl)lysine <=> CoA + [Dihydrolipoyllysine-residue succinyltransferase] S-succinyldihydrolipoyllysine (R02570, EC 2.3.1.61). Catalysed by 2-oxoglutarate dehydrogenase E2 component (dihydrolipoamide succinyltransferase): Cabys_1912, Cabys_3507.
(6) Enzyme N6-(dihydrolipoyl)lysine => Enzyme N6-(lipoyl)lysine. Enzyme N6-(dihydrolipoyl)lysine + NAD+ <=> Enzyme N6-(lipoyl)lysine + NADH + H+ (R07618, EC 1.8.1.4). Catalysed by dihydrolipoyl dehydrogenase: Cabys_3799, Cabys_78.
- Alternative to steps 4-5: 2-Oxoglutarate <=> Succinyl-CoA. 2 Reduced ferredoxin + Succinyl-CoA + CO2 + 2 H+ <=> 2 Oxidized ferredoxin + 2-Oxoglutarate + CoA (R01197, EC 1.2.7.11, 1.2.7.3). Catalysed by 2-oxoglutarate/2-oxoacid ferredoxin oxidoreductase subunit alpha: Cabys_1703; 2-oxoglutarate/2-oxoacid ferredoxin oxidoreductase subunit beta: Cabys_1704.
(7) Succinyl-CoA <=> Succinate. ATP + Succinate + CoA <=> ADP + Orthophosphate + Succinyl-CoA (R00405, EC 6.2.1.5). Catalysed by succinyl-CoA synthetase alpha subunit: Cabys_3467; succinyl-CoA synthetase beta subunit: sucC (Cabys_3468).
(8) Succinate <=> Fumarate. Quinone + Succinate <=> Hydroquinone + Fumarate (R02164, EC 1.3.5.1). Catalysed by succinate dehydrogenase flavoprotein subunit: Cabys_4074; succinate dehydrogenase iron-sulfur subunit: Cabys_4075; succinate dehydrogenase cytochrome b subunit: Cabys_4073.
(9) Fumarate <=> (S)-Malate. (S)-Malate <=> Fumarate + H2O (R01082, EC 4.2.1.2). Catalysed by fumarate hydratase, class I: Cabys_173; fumarate hydratase subunit beta: Cabys_172; fumarate hydratase, class II: fumC (Cabys_171).
(10) (S)-Malate <=> Oxaloacetate. (S)-Malate + NAD+ <=> Oxaloacetate + NADH + H+ (R00342, EC 1.1.1.37). Catalysed by malate dehydrogenase: mdh (Cabys_3850).

Pentose phosphate pathway, non-oxidative phase, fructose-6P => ribose-5P (module M00007, complete in this genome):
(1) D-Fructose 6-phosphate + D-Glyceraldehyde 3-phosphate <=> D-Erythrose 4-phosphate + D-Xylulose 5-phosphate (R01067, EC 2.2.1.1). Catalysed by transketolase: Cabys_1560.
(2) D-Erythrose 4-phosphate + D-Fructose 6-phosphate <=> Sedoheptulose 7-phosphate + D-Glyceraldehyde 3-phosphate. Sedoheptulose 7-phosphate + D-Glyceraldehyde 3-phosphate <=> D-Erythrose 4-phosphate + D-Fructose 6-phosphate (R08575, EC 2.2.1.2). Catalysed by transaldolase: tal (Cabys_1563), tal (Cabys_1564).
(3) Sedoheptulose 7-phosphate + D-Glyceraldehyde 3-phosphate <=> D-Ribose 5-phosphate + D-Xylulose 5-phosphate (R01641, EC 2.2.1.1). Catalysed by transketolase: Cabys_1560.
(4) D-Xylulose 5-phosphate <=> D-Ribulose 5-phosphate. D-Ribulose 5-phosphate <=> D-Xylulose 5-phosphate (R01529, EC 5.1.3.1). Catalysed by ribulose-phosphate 3-epimerase: Cabys_2787.
(5) D-Ribulose 5-phosphate <=> D-Ribose 5-phosphate. D-Ribose 5-phosphate <=> D-Ribulose 5-phosphate (R01056, EC 5.3.1.6). Catalysed by ribose 5-phosphate isomerase B: Cabys_2247, Cabys_4204.

Glycine cleavage system (module M00621, complete in this genome):
(1) Glycine + Lipoylprotein <=> [Protein]-S8-aminomethyldihydrolipoyllysine + CO2 (R03425, EC 1.4.4.2). Catalysed by glycine cleavage system P protein (glycine dehydrogenase) subunit 1: gcvPA (Cabys_1928); glycine cleavage system P protein (glycine dehydrogenase) subunit 2: gcvPB (Cabys_1930).
(2) [Protein]-S8-aminomethyldihydrolipoyllysine + Tetrahydrofolate <=> Dihydrolipoylprotein + 5,10-Methylenetetrahydrofolate + Ammonia (R04125, EC 2.1.2.10). Catalysed by glycine cleavage system T protein (aminomethyltransferase): gcvT (Cabys_2475).
(3) Dihydrolipoylprotein => Lipoylprotein. Dihydrolipoylprotein + NAD+ <=> Lipoylprotein + NADH + H+ (R03815, EC 1.8.1.4). Catalysed by dihydrolipoyl dehydrogenase: Cabys_3799, Cabys_78.
(4) From the substrate of step 2: Glycine + Tetrahydrofolate => Ammonia + 5,10-Methylenetetrahydrofolate. Glycine + Tetrahydrofolate + NAD+ <=> 5,10-Methylenetetrahydrofolate + Ammonia + CO2 + NADH + H+ (R01221, EC 1.4.1.27). Catalysed by glycine cleavage system P protein (glycine dehydrogenase) subunit 1: gcvPA; glycine cleavage system P protein (glycine dehydrogenase) subunit 2: gcvPB; dihydrolipoyl dehydrogenase: Cabys_3799, Cabys_78; glycine cleavage system T protein (aminomethyltransferase): gcvT; glycine cleavage system H protein: gcvH (Cabys_2132).

Pyruvate oxidation, pyruvate => acetyl-CoA (module M00307, complete in this genome):
(1) Pyruvate + Thiamin diphosphate => 2-(alpha-Hydroxyethyl)thiamine diphosphate. Pyruvate + Thiamin diphosphate <=> 2-(alpha-Hydroxyethyl)thiamine diphosphate + CO2 (R00014, EC 1.2.4.1). Catalysed by pyruvate dehydrogenase E1 component: Cabys_3801.
(2) 2-(alpha-Hydroxyethyl)thiamine diphosphate + Enzyme N6-(lipoyl)lysine <=> [Dihydrolipoyllysine-residue acetyltransferase] S-acetyldihydrolipoyllysine + Thiamin diphosphate (R03270, EC 1.2.4.1). Catalysed by pyruvate dehydrogenase E1 component: Cabys_3801.
(3) [Dihydrolipoyllysine-residue acetyltransferase] S-acetyldihydrolipoyllysine => Acetyl-CoA + Enzyme N6-(dihydrolipoyl)lysine. Acetyl-CoA + Enzyme N6-(dihydrolipoyl)lysine <=> CoA + [Dihydrolipoyllysine-residue acetyltransferase] S-acetyldihydrolipoyllysine (R02569, EC 2.3.1.12). Catalysed by pyruvate dehydrogenase E2 component (dihydrolipoyllysine-residue acetyltransferase): Cabys_3800.
- Alternative to steps 1-3: Pyruvate => Acetyl-CoA. Pyruvate + CoA + NAD+ <=> Acetyl-CoA + CO2 + NADH + H+ (R00209, EC 1.2.1.104). Catalysed by pyruvate dehydrogenase E1 component: Cabys_3801; dihydrolipoyl dehydrogenase: Cabys_3799, Cabys_78; pyruvate dehydrogenase E2 component (dihydrolipoyllysine-residue acetyltransferase): Cabys_3800. Alternatively: 2 Reduced ferredoxin + Acetyl-CoA + CO2 + 2 H+ <=> 2 Oxidized ferredoxin + Pyruvate + CoA (R01196, EC 1.2.7.1, 1.2.7.11). Catalysed by 2-oxoglutarate/2-oxoacid ferredoxin oxidoreductase subunit alpha: Cabys_1703; 2-oxoglutarate/2-oxoacid ferredoxin oxidoreductase subunit beta: Cabys_1704; pyruvate-ferredoxin/flavodoxin oxidoreductase: Cabys_262. Alternatively: Pyruvate + CoA + Oxidized flavodoxin <=> Acetyl-CoA + CO2 + Reduced flavodoxin (R10866, EC 1.2.8.1). Catalysed by pyruvate-ferredoxin/flavodoxin oxidoreductase: Cabys_262.
(4) Enzyme N6-(dihydrolipoyl)lysine => Enzyme N6-(lipoyl)lysine. Reaction R07618 (Cabys_3799, Cabys_78), as in step 6 of module M00009.

Cysteine biosynthesis, serine => cysteine (module M00021, complete in this genome):
(1) L-Serine => O-Acetyl-L-serine. L-Serine + Acetyl-CoA <=> O-Acetyl-L-serine + CoA (R00586, EC 2.3.1.30). Catalysed by serine O-acetyltransferase: Cabys_1360.
(2) O-Acetyl-L-serine + Hydrogen sulfide => L-Cysteine. O-Acetyl-L-serine + Hydrogen sulfide <=> L-Cysteine + Acetate (R00897, EC 2.5.1.47). Catalysed by cysteine synthase: Cabys_1359, Cabys_2122.

Phosphate acetyltransferase-acetate kinase pathway, acetyl-CoA => acetate (module M00579, complete in this genome):
(1) Acetyl-CoA <=> Acetyl phosphate. Acetyl-CoA + Orthophosphate <=> CoA + Acetyl phosphate (R00230, EC 2.3.1.8). Catalysed by phosphate acetyltransferase: Cabys_20.
(2) Acetyl phosphate <=> Acetate. ATP + Acetate <=> ADP + Acetyl phosphate (R00315, EC 2.7.2.1). Catalysed by acetate kinase: ackA (Cabys_3462).

CAM (Crassulacean acid metabolism), light (module M00169, complete in this genome):
(1) (S)-Malate <=> Pyruvate + CO2. (S)-Malate + NADP+ <=> Pyruvate + CO2 + NADPH + H+ (R00216, EC 1.1.1.40). Catalysed by malate dehydrogenase (oxaloacetate-decarboxylating)(NADP+): Cabys_2313.
(2) Pyruvate => Phosphoenolpyruvate. ATP + Pyruvate + Orthophosphate <=> AMP + Phosphoenolpyruvate + Diphosphate (R00206, EC 2.7.9.1). Catalysed by pyruvate, orthophosphate dikinase: Cabys_1403.

Reductive pentose phosphate cycle (Calvin cycle) (module M00165, partly present):
(1) CO2 + D-Ribulose 1,5-bisphosphate => 3-Phospho-D-glycerate. Reaction R00024. No gene is listed for this step.
(2) 3-Phospho-D-glycerate <=> 3-Phospho-D-glyceroyl phosphate. Reaction R01512 (pgk), as in step 7 of module M00001.
(3) 3-Phospho-D-glyceroyl phosphate <=> D-Glyceraldehyde 3-phosphate. Reaction R01061 (Cabys_2743), as in step 6 of module M00001.
(4) D-Glyceraldehyde 3-phosphate <=> Glycerone phosphate. Reaction R01015 (tpiA), as in step 5 of module M00001.
(5) D-Glyceraldehyde 3-phosphate + Glycerone phosphate <=> D-Fructose 1,6-bisphosphate. Reaction R01068 (Cabys_2273, fba), as in step 4 of module M00001.
(6) D-Fructose 1,6-bisphosphate => D-Fructose 6-phosphate. D-Fructose 1,6-bisphosphate + H2O <=> D-Fructose 6-phosphate + Orthophosphate (R00762, EC 3.1.3.11). Catalysed by fructose-1,6-bisphosphatase I: fbp (Cabys_2424).
(7) D-Fructose 6-phosphate + D-Glyceraldehyde 3-phosphate <=> D-Erythrose 4-phosphate + D-Xylulose 5-phosphate. Reaction R01067 (Cabys_1560), as in step 1 of module M00007.
(8) D-Erythrose 4-phosphate + Glycerone phosphate => Sedoheptulose 1,7-bisphosphate. Sedoheptulose 1,7-bisphosphate <=> Glycerone phosphate + D-Erythrose 4-phosphate (R01829, EC 4.1.2.13). Catalysed by fructose-bisphosphate aldolase, class II: Cabys_2273; fructose-bisphosphate aldolase, class I: fba.
(9) From the product of step 7: D-Erythrose 4-phosphate + D-Fructose 6-phosphate <=> Sedoheptulose 7-phosphate + D-Glyceraldehyde 3-phosphate. Reaction R08575 (tal), as in step 2 of module M00007.
(10) From the product of step 8: Sedoheptulose 1,7-bisphosphate => Sedoheptulose 7-phosphate. Reaction R01845. No gene is listed for this step.
(11) Sedoheptulose 7-phosphate + D-Glyceraldehyde 3-phosphate <=> D-Ribose 5-phosphate + D-Xylulose 5-phosphate. Reaction R01641 (Cabys_1560), as in step 3 of module M00007.
(12) D-Ribose 5-phosphate <=> D-Ribulose 5-phosphate. Reaction R01056 (Cabys_2247, Cabys_4204), as in step 5 of module M00007.
(13) From the product of step 11: D-Xylulose 5-phosphate <=> D-Ribulose 5-phosphate. Reaction R01529 (Cabys_2787), as in step 4 of module M00007.
(14) D-Ribulose 5-phosphate => D-Ribulose 1,5-bisphosphate. Reaction R01523. No gene is listed for this step.

Methylcitrate cycle (module M00982, partly present):
(1) Oxaloacetate + Propanoyl-CoA <=> 2-Methylcitrate. Reaction R00931. No gene is listed for this step.
(2) 2-Methylcitrate => 2-Methyl-trans-aconitate. Reaction R11263. No gene is listed for this step.
(3) 2-Methyl-trans-aconitate => (Z)-But-2-ene-1,2,3-tricarboxylate. Reaction R11264. No gene is listed for this step.
- Alternative to steps 2-3: 2-Methylcitrate => (Z)-But-2-ene-1,2,3-tricarboxylate. 2-Methylcitrate <=> (Z)-But-2-ene-1,2,3-tricarboxylate + H2O (R04424, EC 4.2.1.79). Catalysed by 2-methylcitrate dehydratase: Cabys_3905.
(4) (Z)-But-2-ene-1,2,3-tricarboxylate <=> (2S,3R)-3-Hydroxybutane-1,2,3-tricarboxylate. (2S,3R)-3-Hydroxybutane-1,2,3-tricarboxylate <=> (Z)-But-2-ene-1,2,3-tricarboxylate + H2O (R04425, EC 4.2.1.99). Catalysed by aconitate hydratase A / 2-methylisocitrate dehydratase: Cabys_82.
(5) (2S,3R)-3-Hydroxybutane-1,2,3-tricarboxylate <=> Succinate. Reaction R00409. No gene is listed for this step.
(6) Succinate <=> Fumarate. Reaction R02164 (Cabys_4074, Cabys_4075, Cabys_4073), as in step 8 of module M00009.
(7) Fumarate <=> (S)-Malate. Reaction R01082 (Cabys_173, Cabys_172, fumC), as in step 9 of module M00009.
(8) (S)-Malate <=> Oxaloacetate. Reaction R00342 (mdh), as in step 10 of module M00009.

Propanoyl-CoA metabolism, propanoyl-CoA => succinyl-CoA (module M00741, partly present):
(1) Propanoyl-CoA => (S)-Methylmalonyl-CoA. ATP + Propanoyl-CoA + HCO3- <=> ADP + Orthophosphate + (S)-Methylmalonyl-CoA (R01859, EC 6.4.1.3). Catalysed by propionyl-CoA carboxylase beta subunit: Cabys_1887.
(2) (S)-Methylmalonyl-CoA => (R)-Methylmalonyl-CoA. (R)-Methylmalonyl-CoA <=> (S)-Methylmalonyl-CoA (R02765, EC 5.1.99.1). Catalysed by methylmalonyl-CoA/ethylmalonyl-CoA epimerase: Cabys_110.
(3) (R)-Methylmalonyl-CoA <=> Succinyl-CoA (R00833, EC 5.4.99.2). Catalysed by methylmalonyl-CoA mutase, N-terminal domain: Cabys_107, Cabys_1883; methylmalonyl-CoA mutase, C-terminal domain: Cabys_108, Cabys_1884.

Serine biosynthesis, glycerate-3P => serine (module M00020, partly present):
(1) 3-Phospho-D-glycerate => 3-Phosphonooxypyruvate. 3-Phospho-D-glycerate + NAD+ <=> 3-Phosphonooxypyruvate + NADH + H+ (R01513, EC 1.1.1.95). Catalysed by D-3-phosphoglycerate dehydrogenase / 2-oxoglutarate reductase: Cabys_2919.
(2) 3-Phosphonooxypyruvate => O-Phospho-L-serine. O-Phospho-L-serine + 2-Oxoglutarate <=> 3-Phosphonooxypyruvate + L-Glutamate (R04173, EC 2.6.1.52). Catalysed by phosphoserine aminotransferase: serC (Cabys_3267).
(3) O-Phospho-L-serine => L-Serine. Reaction R00582. No gene is listed for this step.

Further reactions:
- Acetyl-CoA => Malonyl-CoA. ATP + Acetyl-CoA + HCO3- <=> ADP + Orthophosphate + Malonyl-CoA (R00742, EC 6.4.1.2). Catalysed by acetyl-CoA carboxylase, biotin carboxylase subunit: Cabys_2133, Cabys_990; acetyl-CoA carboxylase carboxyl transferase subunit alpha: accA (Cabys_3716); acetyl-CoA carboxylase carboxyl transferase subunit beta: accD (Cabys_199); acetyl-CoA carboxylase biotin carboxyl carrier protein: Cabys_2137.
- 3-Hydroxypropionyl-CoA => Propenoyl-CoA. 3-Hydroxypropionyl-CoA <=> Propenoyl-CoA + H2O (R03045, EC 4.2.1.17). Catalysed by 3-hydroxyacyl-CoA dehydrogenase / enoyl-CoA hydratase / 3-hydroxybutyryl-CoA epimerase: Cabys_292.
- Crotonoyl-CoA <=> (S)-3-Hydroxybutanoyl-CoA. (S)-3-Hydroxybutanoyl-CoA <=> Crotonoyl-CoA + H2O (R03026, EC 4.2.1.150, 4.2.1.17). Catalysed by short-chain-enoyl-CoA hydratase: Cabys_3362; 3-hydroxyacyl-CoA dehydrogenase / enoyl-CoA hydratase / 3-hydroxybutyryl-CoA epimerase: Cabys_292.
- (S)-3-Hydroxybutanoyl-CoA <=> Acetoacetyl-CoA. (S)-3-Hydroxybutanoyl-CoA + NAD+ <=> Acetoacetyl-CoA + NADH + H+ (R01975, EC 1.1.1.35). Catalysed by 3-hydroxyacyl-CoA dehydrogenase / enoyl-CoA hydratase / 3-hydroxybutyryl-CoA epimerase: Cabys_292.
- Acetoacetyl-CoA <=> Acetyl-CoA. 2 Acetyl-CoA <=> CoA + Acetoacetyl-CoA (R00238, EC 2.3.1.9). Catalysed by acetyl-CoA C-acetyltransferase: Cabys_2387, Cabys_3014.
- (2S)-Ethylmalonyl-CoA <=> (2R)-Ethylmalonyl-CoA (R09979, EC 5.1.99.1). Catalysed by methylmalonyl-CoA/ethylmalonyl-CoA epimerase: Cabys_110.
- Glycine => L-Serine. 5,10-Methylenetetrahydrofolate + Glycine + H2O <=> Tetrahydrofolate + L-Serine (R00945, EC 2.1.2.1). Catalysed by glycine hydroxymethyltransferase: glyA (Cabys_4203).
- D-Glycerate => 2-Phospho-D-glycerate. D-Glycerate + ATP <=> 2-Phospho-D-glycerate + ADP (R08572, EC 2.7.1.165). Catalysed by glycerate 2-kinase: Cabys_1406.
- Coenzyme M 7-mercaptoheptanoylthreonine-phosphate heterodisulfide => Coenzyme B + Coenzyme M. Coenzyme B + Coenzyme M + 2 Oxidized ferredoxin <=> Coenzyme M 7-mercaptoheptanoylthreonine-phosphate heterodisulfide + 2 Reduced ferredoxin + 2 H+ (R11931, EC 1.8.7.3). Catalysed by heterodisulfide reductase subunit A2: Cabys_1917; heterodisulfide reductase subunit B2: Cabys_1918; heterodisulfide reductase subunit C2: Cabys_1919.
- Coenzyme M 7-mercaptoheptanoylthreonine-phosphate heterodisulfide => Coenzyme B + Coenzyme M. Coenzyme B + Coenzyme M + 2 Coenzyme F420 + 2 Reduced ferredoxin + 2 H+ <=> Coenzyme M 7-mercaptoheptanoylthreonine-phosphate heterodisulfide + 2 Reduced coenzyme F420 + 2 Oxidized ferredoxin (R11928, EC 1.8.98.4). Catalysed by heterodisulfide reductase subunit A2: Cabys_1917; heterodisulfide reductase subunit B2: Cabys_1918; heterodisulfide reductase subunit C2: Cabys_1919.
- Coenzyme M 7-mercaptoheptanoylthreonine-phosphate heterodisulfide => Coenzyme B + Coenzyme M. Coenzyme B + Coenzyme M + 2 Reduced ferredoxin + 2 H+ <=> Coenzyme M 7-mercaptoheptanoylthreonine-phosphate heterodisulfide + 2 Oxidized ferredoxin + 2 Hydrogen (R11943, EC 1.8.98.5). Catalysed by heterodisulfide reductase subunit A2: Cabys_1917; heterodisulfide reductase subunit B2: Cabys_1918; heterodisulfide reductase subunit C2: Cabys_1919; F420-non-reducing hydrogenase large subunit: Cabys_1914; F420-non-reducing hydrogenase iron-sulfur subunit: Cabys_1916; F420-non-reducing hydrogenase small subunit: Cabys_1915.
- Coenzyme M 7-mercaptoheptanoylthreonine-phosphate heterodisulfide => Coenzyme B + Coenzyme M. Coenzyme B + Coenzyme M + 2 Reduced ferredoxin + 2 CO2 + 2 H+ <=> Coenzyme M 7-mercaptoheptanoylthreonine-phosphate heterodisulfide + 2 Oxidized ferredoxin + 2 Formate (R11944, EC 1.8.98.6). Catalysed by heterodisulfide reductase subunit A2: Cabys_1917; heterodisulfide reductase subunit B2: Cabys_1918; heterodisulfide reductase subunit C2: Cabys_1919; F420-non-reducing hydrogenase iron-sulfur subunit: Cabys_1916.
- Acetate => Acetyl-CoA. ATP + Acetate + CoA <=> AMP + Diphosphate + Acetyl-CoA (R00235, EC 6.2.1.1). Catalysed by acetyl-CoA synthetase: acsA (Cabys_302).
- 10-Formyltetrahydrofolate => 5,10-Methenyltetrahydrofolate. 5,10-Methenyltetrahydrofolate + H2O <=> 10-Formyltetrahydrofolate + H+ (R01655, EC 3.5.4.9). Catalysed by methylenetetrahydrofolate dehydrogenase (NADP+) / methenyltetrahydrofolate cyclohydrolase: folD (Cabys_2651).
- 5,10-Methenyltetrahydrofolate => 5,10-Methylenetetrahydrofolate. 5,10-Methylenetetrahydrofolate + NADP+ <=> 5,10-Methenyltetrahydrofolate + NADPH (R01220, EC 1.5.1.5). Catalysed by methylenetetrahydrofolate dehydrogenase (NADP+) / methenyltetrahydrofolate cyclohydrolase: folD.
- 5,10-Methylenetetrahydrofolate => 5-Methyltetrahydrofolate. 5-Methyltetrahydrofolate + NAD+ <=> 5,10-Methylenetetrahydrofolate + NADH + H+ (R07168, EC 1.5.1.54). Catalysed by methylenetetrahydrofolate reductase (NADH): Cabys_3785.
- Oxaloacetate => Phosphoenolpyruvate. ATP + Oxaloacetate <=> ADP + Phosphoenolpyruvate + CO2 (R00341, EC 4.1.1.49). Catalysed by phosphoenolpyruvate carboxykinase (ATP): Cabys_2585, pckA (Cabys_267).
- D-Ribose 5-phosphate <=> 5-Phospho-alpha-D-ribose 1-diphosphate. ATP + D-Ribose 5-phosphate <=> AMP + 5-Phospho-alpha-D-ribose 1-diphosphate (R01049, EC 2.7.6.1). Catalysed by ribose-phosphate pyrophosphokinase: Cabys_4008.
- 2-Oxoglutarate <=> L-Glutamate. L-Glutamate + NADP+ + H2O <=> 2-Oxoglutarate + Ammonia + NADPH + H+ (R00248, EC 1.4.1.3). Catalysed by glutamate dehydrogenase (NAD(P)+): Cabys_1552.
- (S)-3-Hydroxybutanoyl-CoA <=> Acetoacetyl-CoA. (S)-3-Hydroxybutanoyl-CoA + NADP+ <=> Acetoacetyl-CoA + NADPH + H+ (R01976, EC 1.1.1.157). Catalysed by 3-hydroxybutyryl-CoA dehydrogenase: Cabys_3013, Cabys_3464.
- 2-Oxoglutarate => Succinyl-CoA. 2-Oxoglutarate + CoA + NAD+ <=> Succinyl-CoA + CO2 + NADH + H+ (R08549, EC 1.2.1.105). Catalysed by 2-oxoglutarate dehydrogenase E1 component: Cabys_1911; dihydrolipoyl dehydrogenase: Cabys_3799, Cabys_78; 2-oxoglutarate dehydrogenase E2 component (dihydrolipoamide succinyltransferase): Cabys_1912, Cabys_3507.
- alpha-D-Glucose 6-phosphate <=> beta-D-Fructose 6-phosphate (R02740, EC 5.3.1.9). Catalysed by glucose-6-phosphate isomerase: Cabys_862; glucose/mannose-6-phosphate isomerase: Cabys_3891.
- Ammonia => Carbamoyl phosphate. ATP + Ammonia + HCO3- <=> ADP + Carbamoyl phosphate + H2O (R00150, EC 2.7.2.2). Catalysed by carbamate kinase: Cabys_3471.
- D-Glucono-1,5-lactone => D-Gluconic acid. D-Glucono-1,5-lactone + H2O <=> D-Gluconic acid (R01519, EC 3.1.1.17). Catalysed by gluconolactonase: Cabys_4176.

Modules complete in this genome:
- Cysteine biosynthesis, serine => cysteine (M00021)
- Citrate cycle, first carbon oxidation, oxaloacetate => 2-oxoglutarate (M00010)
- Citrate cycle, second carbon oxidation, 2-oxoglutarate => oxaloacetate (M00011)
- Glycolysis, core module involving three-carbon compounds (M00002)
- PRPP biosynthesis, ribose-5P => PRPP (M00005)
- Glycolysis (Embden-Meyerhof pathway), glucose => pyruvate (M00001)
- Pentose phosphate pathway, non-oxidative phase, fructose-6P => ribose-5P (M00007)
- Citrate cycle (TCA cycle, Krebs cycle) (M00009)
- Glycine cleavage system (M00621)
- Phosphate acetyltransferase-acetate kinase pathway, acetyl-CoA => acetate (M00579)
- Pyruvate oxidation, pyruvate => acetyl-CoA (M00307)
- CAM (Crassulacean acid metabolism), light (M00169)
